Path2Models BMID000000141288: Reactions with no subsystem (part 4 of 5)
Organism: Eubacterium eligens (strain ATCC 27750 / VPI C15-48)
634 reactions and 351 genes.

- a 3-oxo-pimelyl-[acp] methyl ester + CO(2) + holo-[acyl-carrier protein] <=> a glutaryl-[acp] methyl ester + a malonyl-[acp] in the intracellular. MNXR37413_i (EC 2.3.1.41), no gene assigned.
- H(+) + holo-[acyl-carrier protein] + malonyl-CoA <=> CoA + a malonyl-[acp] in the intracellular. MNXR62017_i (EC 2.3.1.39), encoded by MetaCyc_GH1N_2345_MONOMER or MetaCyc_GH1N_271_MONOMER.
- H(+) + an oxidized flavodoxin + NADPH <=> a reduced flavodoxin + NADP(+) in the intracellular. MNXR20356_i (EC 1.18.1.2), encoded by MetaCyc_GH1N_916_MONOMER.
- H2O + 2'-deoxyribonucleoside triphosphate + an oxidized flavodoxin <=> a reduced flavodoxin + ribonucleoside triphosphate in the intracellular. MNXR62120_i, encoded by MetaCyc_GH1N_1570_MONOMER.
- H2O + dCTP(3-) + an oxidized flavodoxin <=> a reduced flavodoxin + CTP(3-) in the intracellular. MNXR24363_i, no gene assigned.
- H2O + an oxidized flavodoxin + dUTP(3-) <=> UTP (3-) + a reduced flavodoxin in the intracellular. MNXR24364_i, no gene assigned.
- H(+) + 2 H(+) + UMP(2-) + 2 phosphate <=> UTP (3-) + 2 H2O in the intracellular. MNXR14429_i (EC 3.1.3.2, 3.6.1.29, 3.6.1.5), no gene assigned.
- H(+) + a 1,2-diacylglycerol-3-phosphate + CTP(3-) <=> diphosphate(3-) + a CDP-2,3,4-saturated-diacylglycerol in the intracellular. MNXR63932_i (EC 2.7.7.41), encoded by MetaCyc_GH1N_851_MONOMER.
- diphosphate(3-) + AMP + hydroxyacyl-CoA <=> an in-chain hydroxy fatty acid + CoA + ATP in the intracellular. MNXR49564_i (EC 6.2.1.-), encoded by MetaCyc_GH1N_271_MONOMER.
- diphosphate(3-) + AMP + hydroxyacyl-CoA <=> CoA + ATP + omega-hydroxy fatty acid in the intracellular. MNXR49565_i (EC 6.2.1.-), encoded by MetaCyc_GH1N_271_MONOMER.
- diphosphate(3-) + AMP + a (R)-2-hydroxy straight chain 2,3,4-saturated fatty acyl CoA <=> CoA + ATP + a (R)-2-hydroxy straight chain 2,3,4-saturated fatty acid in the intracellular. MNXR64146_i (EC 6.2.1.-), no gene assigned.
- diphosphate(3-) + AMP + a tRNA 2-thiouridine34 + a [TusE sulfur carrier protein]-L-cysteine <=> a tRNA uridine34 + a [TusE sulfur carrier protein]-S-sulfanylcysteine + ATP in the intracellular. MNXR24126_i, encoded by MetaCyc_GH1N_2435_MONOMER.
- 2'-deoxyribonucleoside triphosphate + DNA <=> diphosphate(3-) + DNA in the intracellular. Deoxynucleoside triphosphate:DNA deoxynucleotidyltransferase (EC 2.7.7.31, 2.7.7.49, 2.7.7.7), encoded by MetaCyc_GH1N_2812_MONOMER or MetaCyc_GH1N_2472_MONOMER or MetaCyc_GH1N_2_MONOMER or MetaCyc_GH1N_26_MONOMER or MetaCyc_GH1N_855_MONOMER or MetaCyc_GH1N_1072_MONOMER or MetaCyc_GH1N_1210_MONOMER or MetaCyc_GH1N_1680_MONOMER or MetaCyc_GH1N_1862_MONOMER or MetaCyc_GH1N_2017_MONOMER.
- DNA <=> a nucleoside monophosphate in the intracellular. MNXR37948_i (EC 3.1.11.-), encoded by MetaCyc_GH1N_2_MONOMER or MetaCyc_GH1N_26_MONOMER or MetaCyc_GH1N_1862_MONOMER or MetaCyc_GH1N_2017_MONOMER.
- H2O + a nucleoside monophosphate <=> ribonucleoside + phosphate in the intracellular. 5'-ribonucleotide phosphohydrolase (EC 3.1.3.31, 3.1.3.5), encoded by MetaCyc_GH1N_1247_MONOMER.
- a tRNA precursor with a 5' extension and a long 3' trailer <=> a tRNA precursor with a 5' extension + a nucleoside monophosphate in the intracellular. MNXR37944_i (EC 3.1.13.1), encoded by MetaCyc_GH1N_1185_MONOMER.
- a tRNA precursor with a 5' extension <=> a single-stranded RNA + an uncharged tRNA in the intracellular. MNXR24308_i (EC 3.1.26.5), encoded by MetaCyc_GH1N_378_MONOMER or MetaCyc_GH1N_1019_MONOMER or MetaCyc_GH1N_1069_MONOMER or MetaCyc_GH1N_2067_MONOMER.
- a tRNA precursor with a 5' extension and a short 3' extension <=> a single-stranded RNA + a tRNA precursor with a short 3' extension in the intracellular. MNXR19665_i (EC 3.1.26.5), encoded by MetaCyc_GH1N_378_MONOMER or MetaCyc_GH1N_1019_MONOMER or MetaCyc_GH1N_1069_MONOMER or MetaCyc_GH1N_2067_MONOMER or MetaCyc_GH1N_2068_MONOMER.
- RNase III mRNA processing substrate <=> RNase III processing product mRNA + 2 a single-stranded RNA in the intracellular. MNXR19663_i (EC 3.1.26.3), encoded by MetaCyc_GH1N_378_MONOMER or MetaCyc_GH1N_491_MONOMER or MetaCyc_GH1N_626_MONOMER or MetaCyc_GH1N_1019_MONOMER or MetaCyc_GH1N_1059_MONOMER or MetaCyc_GH1N_1069_MONOMER.
- RNase E mRNA processing substrate <=> RNase E processing product mRNA + a single-stranded RNA in the intracellular. MNXR24321_i (EC 3.1.26.12), encoded by MetaCyc_GH1N_378_MONOMER or MetaCyc_GH1N_1019_MONOMER or MetaCyc_GH1N_1069_MONOMER.
- RNase E degradation substrate mRNA <=> a single-stranded RNA in the intracellular. MNXR19661_i (EC 3.1.26.12), encoded by MetaCyc_GH1N_378_MONOMER or MetaCyc_GH1N_1019_MONOMER or MetaCyc_GH1N_1069_MONOMER.
- 5S rRNA + 2 a single-stranded RNA <=> 9S rRNA in the intracellular. MNXR24322_i (EC 3.1.26.12), encoded by MetaCyc_GH1N_378_MONOMER or MetaCyc_GH1N_1019_MONOMER or MetaCyc_GH1N_1069_MONOMER.
- RNase G degradation substrate mRNA <=> 2 a single-stranded RNA in the intracellular. MNXR24323_i (EC 3.1.26.12), encoded by MetaCyc_GH1N_378_MONOMER or MetaCyc_GH1N_1019_MONOMER or MetaCyc_GH1N_1069_MONOMER.
- ribonucleoside diphosphate + an uncharged tRNA <=> a tRNA precursor with a short 3' extension + phosphate in the intracellular. MNXR38000_i (EC 2.7.7.56), encoded by MetaCyc_GH1N_75_MONOMER.
- a tRNA precursor with a short 3' extension <=> an uncharged tRNA + a nucleoside monophosphate in the intracellular. MNXR38002_i (EC 3.1.13.5), no gene assigned.
- a nucleoside monophosphate <=> mutated tRNA in the intracellular. MNXR38004_i (EC 3.1.13.1), encoded by MetaCyc_GH1N_1185_MONOMER.
- a tRNA precursor with a 5' extension and a long 3' trailer <=> a tRNA precursor with a 5' extension and a short 3' extension + a nucleoside monophosphate in the intracellular. MNXR37998_i (EC 3.1.13.1), encoded by MetaCyc_GH1N_378_MONOMER or MetaCyc_GH1N_1019_MONOMER or MetaCyc_GH1N_1069_MONOMER or MetaCyc_GH1N_1185_MONOMER.
- ribonucleoside diphosphate + a tRNA precursor with a 5' extension <=> a tRNA precursor with a 5' extension and a short 3' extension + phosphate in the intracellular. MNXR37999_i (EC 2.7.7.56), encoded by MetaCyc_GH1N_75_MONOMER.
- a polycistronic tRNA precursor <=> a tRNA precursor with a 5' extension and a short 3' extension + a polycistronic tRNA precursor in the intracellular. MNXR24313_i (EC 3.1.26.12), encoded by MetaCyc_GH1N_378_MONOMER or MetaCyc_GH1N_1019_MONOMER or MetaCyc_GH1N_1069_MONOMER.
- a tRNA precursor with a 5' extension and a short 3' extension <=> a tRNA precursor with a 5' extension + a nucleoside monophosphate in the intracellular. MNXR38001_i (EC 3.1.13.5), no gene assigned.
- a nucleoside monophosphate <=> RNase II degradation substrate mRNA in the intracellular. MNXR36848_i (EC 3.1.13.1), encoded by MetaCyc_GH1N_378_MONOMER or MetaCyc_GH1N_1019_MONOMER or MetaCyc_GH1N_1069_MONOMER or MetaCyc_GH1N_1185_MONOMER.
- H2O + single-stranded DNA <=> a single-stranded oligodeoxyribonucleotide + a nucleoside monophosphate in the intracellular. MNXR61637_i (EC 3.1.11.6), encoded by MetaCyc_GH1N_1087_MONOMER.
- H2O + a RNA-DNA hybrid <=> DNA + a nucleoside monophosphate in the intracellular. MNXR61655_i (EC 3.1.26.4), encoded by MetaCyc_GH1N_1046_MONOMER.
- ATP + DNA <=> ADP + a double stranded DNA with 5'-terminal phosphate + phosphate in the intracellular. MNXR36856_i (EC 3.1.21.3), encoded by MetaCyc_GH1N_1528_MONOMER or MetaCyc_GH1N_1529_MONOMER or MetaCyc_GH1N_1530_MONOMER.
- H2O + DNA <=> a double stranded DNA with 5'-terminal phosphate in the intracellular. MNXR61646_i (EC 3.1.21.4, 3.1.21.5), encoded by MetaCyc_GH1N_1766_MONOMER.
- a polycistronic tRNA precursor <=> a polycistronic tRNA precursor + a tRNA precursor with a 5' extension and a long 3' trailer in the intracellular. MNXR24306_i (EC 3.1.26.12), encoded by MetaCyc_GH1N_378_MONOMER or MetaCyc_GH1N_1019_MONOMER or MetaCyc_GH1N_1069_MONOMER.
- ATP + a tRNA precursor + 2 CTP(3-) <=> 3 diphosphate(3-) + a tRNA containing a 3' CCA end in the intracellular. MNXR24844_i (EC 2.7.7.72), encoded by MetaCyc_GH1N_75_MONOMER.
- H(+) + 2 phosphate <=> diphosphate(3-) + H2O in the intracellular. diphosphate phosphohydrolase (EC 3.6.1.1), encoded by MetaCyc_GH1N_511_MONOMER.
- 2 H(+) + 3-oxocholest-4-en-26-oate + CoA + ATP <=> diphosphate(3-) + AMP + 3-oxocholest-4-en-26-oyl-CoA in the intracellular. MNXR62670_i (EC 6.2.1.3), encoded by MetaCyc_GH1N_2397_MONOMER or MetaCyc_GH1N_1907_MONOMER.
- diphosphate(3-) + AMP + 3-[(3aS,4S,7aS)-7a-methyl-1,5-dioxo-octahydro-1H-inden-4-yl]propanoyl-CoA <=> CoA + ATP + 9,17-dioxo-1,2,3,4,10,19-hexanorandrostan-5-oate in the intracellular. MNXR22341_i (EC 6.2.1.3), encoded by MetaCyc_GH1N_2397_MONOMER or MetaCyc_GH1N_1907_MONOMER.
- pristanate + CoA + ATP <=> pristanoyl-CoA + diphosphate(3-) + AMP in the intracellular. RXN66-484, encoded by MetaCyc_GH1N_2397_MONOMER or MetaCyc_GH1N_1907_MONOMER.
- phytenate: C20H37O2 + ATP + CoA <=> phytenoyl-CoA: C41H68N7O17P3S + AMP + diphosphate(3-) in the intracellular. RXN66-480, encoded by MetaCyc_GH1N_2397_MONOMER or MetaCyc_GH1N_1907_MONOMER.
- H(+) + diphosphate(3-) + GTP <=> H(+) + guanosine 3'-diphosphate 5'-triphosphate + H2O in the intracellular. MNXR63945_i (EC 3.1.7.2), encoded by MetaCyc_GH1N_2555_MONOMER.
- diphosphate(3-) + AMP + octanoyl-CoA(4-) <=> CoA + ATP + octanoate in the intracellular. MNXR2041_i (EC 6.2.1.2, 6.2.1.3), encoded by MetaCyc_GH1N_2397_MONOMER or MetaCyc_GH1N_1907_MONOMER.
- diphosphate(3-) + (Z)-15-tetracosenoyl-CoA + AMP <=> CoA + ATP + nervonate in the intracellular. MNXR55353_i (EC 6.2.1.3), encoded by MetaCyc_GH1N_2397_MONOMER or MetaCyc_GH1N_1907_MONOMER.
- diphosphate(3-) + AMP + a 3-methyl-branched 2,3,4-saturated fatty acyl-CoA <=> CoA + ATP + a 3-methyl-branched 2,3,4-saturated fatty acid in the intracellular. MNXR64141_i (EC 6.2.1.-), encoded by MetaCyc_GH1N_2397_MONOMER or MetaCyc_GH1N_1907_MONOMER.
- H2O + 8-oxo-GTP <=> H(+) + diphosphate(3-) + 8-oxo-GMP in the intracellular. MNXR9934_i (EC 3.5.4.25, 3.6.1.-, 3.6.1.19, 3.6.1.55, 3.6.1.56), no gene assigned.
- diphosphate(3-) + AMP + linoleoyl-CoA(4-) <=> CoA + linoleate + ATP in the intracellular. MNXR2015_i (EC 6.2.1.3), encoded by MetaCyc_GH1N_2397_MONOMER or MetaCyc_GH1N_1907_MONOMER.
- a 2-methyl branched 2,3,4-saturated fatty acid: + CoA + ATP <=> a 2-methyl branched 2,3,4-saturated fatty acyl-CoA: + diphosphate(3-) + AMP in the intracellular. RXN66-483, encoded by MetaCyc_GH1N_2397_MONOMER or MetaCyc_GH1N_1907_MONOMER.
- diphosphate(3-) + AMP + eicosapentaenoyl-CoA <=> CoA + all-cis-5,8,11,14,17-icosapentaenoate + ATP in the intracellular. MNXR62726_i (EC 6.2.1.3), encoded by MetaCyc_GH1N_2397_MONOMER or MetaCyc_GH1N_1907_MONOMER.
- diphosphate(3-) + AMP + α-linolenoyl-CoA <=> CoA + ATP + alpha-linolenate in the intracellular. MNXR55347_i (EC 6.2.1.3), encoded by MetaCyc_GH1N_2397_MONOMER or MetaCyc_GH1N_1907_MONOMER.
- diphosphate(3-) + RNA <=> RNA + ribonucleoside triphosphate in the intracellular. MNXR14612_i (EC 2.7.7.48, 2.7.7.6), encoded by MetaCyc_GH1N_2208_MONOMER or MetaCyc_GH1N_2702_MONOMER or MetaCyc_GH1N_283_MONOMER or MetaCyc_GH1N_284_MONOMER or MetaCyc_GH1N_326_MONOMER.
- RNA + ribonucleoside diphosphate <=> RNA + phosphate in the intracellular. MNXR17217_i (EC 2.7.7.56, 2.7.7.8), encoded by MetaCyc_GH1N_75_MONOMER or MetaCyc_GH1N_900_MONOMER.
- RNA + H2O <=> a 3' phosphooligonucleotide + nucleoside 3'-phosphate in the intracellular. MNXR61660_i (EC 3.1.27.1, 3.1.27.5), encoded by MetaCyc_GH1N_378_MONOMER or MetaCyc_GH1N_1019_MONOMER or MetaCyc_GH1N_1069_MONOMER.
- H2O + ribonucleoside triphosphate <=> 2 H(+) + ribonucleoside diphosphate + phosphate in the intracellular. NTP phosphohydrolase (EC 3.6.1.15, 3.6.4.13), encoded by MetaCyc_GH1N_400_MONOMER.
- caprate + CoA + ATP <=> diphosphate(3-) + AMP + decanoyl-CoA in the intracellular. MNXR1994_i (EC 6.2.1.3), encoded by MetaCyc_GH1N_2397_MONOMER or MetaCyc_GH1N_1907_MONOMER.
- H(+) + H2O + 8-oxo-dGTP <=> 2 H(+) + diphosphate(3-) + 8-oxo-dGMP in the intracellular. 8-oxo-dGTP diphosphohydrolase (EC 3.6.1.55), encoded by MetaCyc_GH1N_2641_MONOMER.
- Dimethylallyl diphosphate + polynucleotide <=> diphosphate(3-) + a tRNA containing N6-dimethylallyladenosine in the intracellular. MNXR63935_i (EC 2.5.1.75), encoded by MetaCyc_GH1N_992_MONOMER.
- a biotinylated [BCCP monomer] + diphosphate(3-) + AMP <=> a [biotin-carboxyl-carrier protein monomer] + ATP + biotin in the intracellular. MNXR20176_i (EC 6.3.4.15), no gene assigned.
- 2 H2O + CTP(3-) <=> H(+) + 2 H(+) + CMP + 2 phosphate in the intracellular. MNXR9881_i (EC 3.6.1.5), no gene assigned.
- H(+) + a cis,cis-delta7,25-3-oxo-C44:2-[acp] + NADPH <=> a cis,cis-delta7,25-3-hydroxyC44:2-[acp] + NADP(+) in the intracellular. MNXR64056_i (EC 1.1.1.100), encoded by MetaCyc_GH1N_2347_MONOMER or MetaCyc_GH1N_2637_MONOMER or MetaCyc_GH1N_362_MONOMER or MetaCyc_GH1N_707_MONOMER or MetaCyc_GH1N_1719_MONOMER.
- H(+) + NADPH + a 3-oxo-docosapentaenoyl [acp] <=> NADP(+) + 3R-hydroxy-docosapentaenoyl [acp] in the intracellular. MNXR62742_i (EC 1.1.1.100), encoded by MetaCyc_GH1N_2347_MONOMER or MetaCyc_GH1N_2637_MONOMER or MetaCyc_GH1N_271_MONOMER or MetaCyc_GH1N_362_MONOMER or MetaCyc_GH1N_707_MONOMER or MetaCyc_GH1N_1719_MONOMER.
- H(+) + a 3-oxo-cis-Δ9-hexadecenoyl-[acp] + NADPH <=> a 3R-hydroxy cis Δ9-hexadecenoyl-[acp] + NADP(+) in the intracellular. MNXR20969_i (EC 1.1.1.100), encoded by MetaCyc_GH1N_2347_MONOMER or MetaCyc_GH1N_2637_MONOMER or MetaCyc_GH1N_362_MONOMER or MetaCyc_GH1N_707_MONOMER or MetaCyc_GH1N_1719_MONOMER.
- a 3R-hydroxy cis Δ9-hexadecenoyl-[acp] <=> a trans-Δ3-cis-Δ9-hexadecenoyl-[acp] + H2O in the intracellular. MNXR20970_i (EC 4.2.1.59), no gene assigned.
- H(+) + NADPH + 3-oxo-eicosatrienoyl-CoA <=> NADP(+) + 3-hydroxy-eicosatrienoyl-CoA in the intracellular. MNXR62733_i (EC 1.1.1.100), encoded by MetaCyc_GH1N_2347_MONOMER or MetaCyc_GH1N_2637_MONOMER or MetaCyc_GH1N_362_MONOMER or MetaCyc_GH1N_707_MONOMER or MetaCyc_GH1N_1719_MONOMER.
- H(+) + NADPH + an acetoacetyl-[acp] <=> NADP(+) + a (R)-3-hydroxybutanoyl-[acp] in the intracellular. MNXR23861_i (EC 1.1.1.100), encoded by MetaCyc_GH1N_2347_MONOMER or MetaCyc_GH1N_2637_MONOMER or MetaCyc_GH1N_271_MONOMER or MetaCyc_GH1N_362_MONOMER or MetaCyc_GH1N_707_MONOMER or MetaCyc_GH1N_1719_MONOMER.
- H2O + a crotonyl-[acp] <=> a (R)-3-hydroxybutanoyl-[acp] in the intracellular. MNXR20006_i (EC 4.2.1.59), no gene assigned.
- H(+) + a cis,cis-delta11,23-3-oxo-C42:2-[acp] + NADPH <=> a cis,cis-delta11,23-3-hydroxyC42:2-[acp] + NADP(+) in the intracellular. MNXR64075_i (EC 1.1.1.100), encoded by MetaCyc_GH1N_2347_MONOMER or MetaCyc_GH1N_2637_MONOMER or MetaCyc_GH1N_362_MONOMER or MetaCyc_GH1N_707_MONOMER or MetaCyc_GH1N_1719_MONOMER.
- H(+) + a cis,cis-delta5,17-3-oxo-C36:2-[acp] + NADPH <=> a cis,cis-delta5,17-3-hydroxyC36:2[acp] + NADP(+) in the intracellular. MNXR64058_i (EC 1.1.1.100), encoded by MetaCyc_GH1N_2347_MONOMER or MetaCyc_GH1N_2637_MONOMER or MetaCyc_GH1N_362_MONOMER or MetaCyc_GH1N_707_MONOMER or MetaCyc_GH1N_1719_MONOMER.
- H(+) + a cis,cis-delta17,35-3-oxo-C54:2-[acp] + NADPH <=> a cis,cis-delta17,35-3-hydroxyC54:2-[acp] + NADP(+) in the intracellular. MNXR64025_i (EC 1.1.1.100), encoded by MetaCyc_GH1N_2347_MONOMER or MetaCyc_GH1N_2637_MONOMER or MetaCyc_GH1N_362_MONOMER or MetaCyc_GH1N_707_MONOMER or MetaCyc_GH1N_1719_MONOMER.
- H(+) + NADPH + a 3-oxo-decanoyl-[acp] <=> NADP(+) + an (R)-3-hydroxydecanoyl-[acp] in the intracellular. MNXR23871_i (EC 1.1.1.100), encoded by MetaCyc_GH1N_2347_MONOMER or MetaCyc_GH1N_2637_MONOMER or MetaCyc_GH1N_271_MONOMER or MetaCyc_GH1N_362_MONOMER or MetaCyc_GH1N_707_MONOMER or MetaCyc_GH1N_1719_MONOMER.
- H2O + a trans-Δ2-decenoyl-[acp] <=> an (R)-3-hydroxydecanoyl-[acp] in the intracellular. MNXR20342_i (EC 4.2.1.59), encoded by MetaCyc_GH1N_271_MONOMER.
- H(+) + NADPH + a trans hexadecenoyl-[acp] <=> a palmitoyl-[acp] + NADP(+) in the intracellular. MNXR23883_i (EC 1.3.1.39), no gene assigned.
- H(+) + a cis,cis-delta9,21-3-oxo-C40:2-[acp] + NADPH <=> a cis,cis-delta9,21-3-hydroxyC40:2-[acp] + NADP(+) in the intracellular. MNXR64037_i (EC 1.1.1.100), encoded by MetaCyc_GH1N_2347_MONOMER or MetaCyc_GH1N_2637_MONOMER or MetaCyc_GH1N_362_MONOMER or MetaCyc_GH1N_707_MONOMER or MetaCyc_GH1N_1719_MONOMER.
- H(+) + NADPH + a 3-oxo-octanoyl-[acp] <=> a (R)-3-hydroxyoctanoyl-[acp] + NADP(+) in the intracellular. MNXR23868_i (EC 1.1.1.100), encoded by MetaCyc_GH1N_2347_MONOMER or MetaCyc_GH1N_2637_MONOMER or MetaCyc_GH1N_271_MONOMER or MetaCyc_GH1N_362_MONOMER or MetaCyc_GH1N_707_MONOMER or MetaCyc_GH1N_1719_MONOMER.
- H2O + a trans oct-2-enoyl-[acp] <=> a (R)-3-hydroxyoctanoyl-[acp] in the intracellular. MNXR20007_i (EC 4.2.1.59), encoded by MetaCyc_GH1N_271_MONOMER.
- H(+) + (S)-2-hydroxy-2-ethyl-3-oxobutanoate + NADPH <=> (2R,3R)-2,3-dihydroxy-3-methylpentanoate + NADP(+) in the intracellular. MNXR3146_i (EC 1.1.1.86), encoded by MetaCyc_GH1N_1373_MONOMER.
- (-)-ureidoglycolate + NAD(+) <=> oxalurate + NADH(2-) + H(+) in the intracellular. RXN0-7024, no gene assigned.
- H(+) + NADH(2-) + D-tagaturonate <=> D-altronate + NAD(+) in the intracellular. MNXR4977_i (EC 1.1.1.58), encoded by MetaCyc_GH1N_907_MONOMER.
- pyruvate + 2-Hydroxyethyl-ThPP <=> H(+) + 2-acetyllactate + Thiamine diphosphate in the intracellular. 2-Acetolactate pyruvate-lyase (carboxylating) (EC 2.2.1.6), encoded by ilvB [EUBELI_00763] or ilvN [EUBELI_01374].
- H(+) + AMP + Thiamine diphosphate <=> ATP + thiamine(1+) in the intracellular. MNXR57101_i (EC 2.7.6.2), encoded by MetaCyc_GH1N_919_MONOMER.
- H2O + thiamine(1+) monophosphate(2-) <=> thiamine(1+) + phosphate in the intracellular. MNXR5047_i (EC 3.1.3.2), encoded by MetaCyc_GH1N_219_MONOMER.
- pyruvate + an electron-transfer-related quinol <=> an electron-transfer-related quinone + (R)-lactate in the intracellular. MNXR49244_i (EC 1.1.5.-), encoded by MetaCyc_GH1N_181_MONOMER.
- 2 H(+) + 2 a reduced cytochrome c-553 + pyruvate <=> 2 an oxidized cytochrome c-553 + (R)-lactate in the intracellular. MNXR61446_i (EC 1.1.2.5), encoded by MetaCyc_GH1N_181_MONOMER.
- pyruvate + N-acetyl-alpha-D-mannosamine <=> N-acetylneuraminate in the intracellular. MNXR61854_i (EC 4.1.3.3), encoded by MetaCyc_GH1N_1588_MONOMER.
- pyruvate + hydroxylamine <=> H2O + pyruvate oxime in the intracellular. MNXR22557_i, no gene assigned.
- (S)-lactate + 2 ferricytochrome c <=> 2 a reduced c-type cytochrome + pyruvate in the intracellular. MNXR61999_i (EC 1.1.2.3), encoded by MetaCyc_GH1N_2095_MONOMER.
- thioredoxin <=> thioredoxin disulfide + 2 e(-) in the intracellular. MNXR64198_i, no gene assigned.
- a pentaglycine cross-bridge of peptidoglycan + a protein with NXTN motif <=> a protein with NXTN + glycine in the intracellular. MNXR21263_i (EC 3.4.22.71), encoded by MetaCyc_GH1N_1833_MONOMER.
- H(+) + 2-iminoacetate + hydrogen peroxide <=> glycine + dioxygen in the intracellular. MNXR22261_i (EC 1.4.3.19), no gene assigned.
- 2 a biotinylated [BCCP monomer] <=> a biotinylated [BCCP dimer] in the intracellular. MNXR22800_i, no gene assigned.
- 5,10-methenyl-tetrahydropteroyl-[γ-Glu](n) + H2O <=> an N10-formyl-tetrahydrofolate in the intracellular. MNXR22733_i (EC 3.5.4.9), encoded by MetaCyc_GH1N_434_MONOMER.
- H2O + phenyl acetate <=> H(+) + acetate + phenol in the intracellular. phenyl acetate acetylhydrolase (EC 3.1.1.2), encoded by MetaCyc_GH1N_1435_MONOMER.
- H(+) + HSO(3)(-) <=> HSO(3)(-) in the intracellular. MNXR23192_i, no gene assigned.
- H2O + a protein with N-terminal methionine <=> L-methionine zwitterion + a peptide in the intracellular. MNXR61744_i (EC 3.4.11.18), encoded by MetaCyc_GH1N_512_MONOMER or MetaCyc_GH1N_1394_MONOMER.
- a cleaved type IV prepillin + a peptide <=> a type IV prepillin in the intracellular. MNXR61801_i (EC 3.4.23.43), encoded by MetaCyc_GH1N_792_MONOMER.
- H2O + a peptide <=> an L-amino acid + a peptide in the intracellular. MNXR61739_i (EC 3.4.11.1, 3.4.11.14, 3.4.11.16, 3.4.11.9, 3.4.16.5, 3.4.17.1, 3.4.17.18, 3.4.17.19), encoded by MetaCyc_GH1N_782_MONOMER or MetaCyc_GH1N_352_MONOMER or MetaCyc_GH1N_1164_MONOMER.
- H2O + tripeptide <=> an L-amino acid + dipeptide in the intracellular. MNXR61746_i (EC 3.4.11.4), encoded by MetaCyc_GH1N_2187_MONOMER.
- L-proline + an L-amino acid <=> a dipeptide with proline at carboxy terminal + H2O in the intracellular. MNXR36926_i (EC 3.4.13.9), encoded by MetaCyc_GH1N_1598_MONOMER.
- H2O + protein polypeptide chain <=> an L-amino acid + a peptide in the intracellular. MNXR61741_i (EC 3.4.11.-, 3.4.11.13, 3.4.11.22, 3.4.11.23), encoded by MetaCyc_GH1N_352_MONOMER or MetaCyc_GH1N_1164_MONOMER.
- H2O + a peptide with a leader sequence <=> a leader sequence + a peptide in the intracellular. MNXR61786_i (EC 3.4.21.89), encoded by MetaCyc_GH1N_792_MONOMER or MetaCyc_GH1N_1048_MONOMER or MetaCyc_GH1N_1322_MONOMER.
- H2O + peptidoglycan <=> N-acetylmuramate + a peptide in the intracellular. MNXR61806_i (EC 3.4.24.32, 3.5.1.28), encoded by MetaCyc_GH1N_2642_MONOMER or MetaCyc_GH1N_736_MONOMER or MetaCyc_GH1N_1267_MONOMER or MetaCyc_GH1N_1563_MONOMER or MetaCyc_GH1N_1646_MONOMER or MetaCyc_GH1N_1677_MONOMER or MetaCyc_GH1N_1941_MONOMER.
- H2O + protein polypeptide chain <=> a peptide in the intracellular. MNXR61807_i (EC 3.4.24.-, 3.4.24.55, 3.4.24.76, 3.4.24.77), encoded by MetaCyc_GH1N_780_MONOMER or MetaCyc_GH1N_945_MONOMER or MetaCyc_GH1N_1314_MONOMER or MetaCyc_GH1N_1454_MONOMER.
- oligopeptide <=> a peptide in the intracellular. MNXR61783_i (EC 3.4.21.83, 3.4.24.16, 3.4.24.70), encoded by MetaCyc_GH1N_780_MONOMER or MetaCyc_GH1N_945_MONOMER or MetaCyc_GH1N_1314_MONOMER or MetaCyc_GH1N_1454_MONOMER.
- protein polypeptide chain <=> a peptide in the intracellular. MNXR61742_i (EC 3.4.11.15, 3.4.11.20, 3.4.11.21, 3.4.11.3, 3.4.11.6, 3.4.18.1, 3.4.21.-, 3.4.21.1, 3.4.21.10, 3.4.21.100, 3.4.21.102, 3.4.21.103, 3.4.21.106, 3.4.21.107, 3.4.21.108, 3.4.21.109, 3.4.21.112, 3.4.21.117, 3.4.21.118, 3.4.21.12, 3.4.21.19, 3.4.21.2, 3.4.21.20, 3.4.21.25, 3.4.21.26, 3.4.21.3, 3.4.21.34, 3.4.21.35, 3.4.21.36, 3.4.21.37, 3.4.21.39, 3.4.21.4, 3.4.21.48, 3.4.21.49, 3.4.21.50, 3.4.21.53, 3.4.21.57, 3.4.21.59, 3.4.21.61, 3.4.21.62, 3.4.21.63, 3.4.21.64, 3.4.21.65, 3.4.21.66, 3.4.21.67, 3.4.21.70, 3.4.21.71, 3.4.21.76, 3.4.21.78, 3.4.21.79, 3.4.21.80, 3.4.21.81, 3.4.21.82, 3.4.21.90, 3.4.21.91, 3.4.21.92, 3.4.21.93, 3.4.21.94, 3.4.21.96, 3.4.21.97, 3.4.21.99, 3.4.22.1, 3.4.22.10, 3.4.22.15, 3.4.22.16, 3.4.22.2, 3.4.22.25, 3.4.22.27, 3.4.22.3, 3.4.22.30, 3.4.22.31, 3.4.22.32, 3.4.22.33, 3.4.22.34, 3.4.22.35, 3.4.22.37, 3.4.22.38, 3.4.22.39, 3.4.22.41, 3.4.22.42, 3.4.22.43, 3.4.22.44, 3.4.22.46, 3.4.22.47, 3.4.22.48, 3.4.22.50, 3.4.22.51, 3.4.22.52, 3.4.22.6, 3.4.22.67, 3.4.22.7, 3.4.22.8, 3.4.23.1, 3.4.23.12, 3.4.23.16, 3.4.23.18, 3.4.23.19, 3.4.23.2, 3.4.23.20, 3.4.23.21, 3.4.23.22, 3.4.23.23, 3.4.23.24, 3.4.23.25, 3.4.23.26, 3.4.23.28, 3.4.23.29, 3.4.23.3, 3.4.23.30, 3.4.23.31, 3.4.23.32, 3.4.23.34, 3.4.23.40, 3.4.23.41, 3.4.23.42, 3.4.23.44, 3.4.23.47, 3.4.23.49, 3.4.23.5, 3.4.24.1, 3.4.24.11, 3.4.24.12, 3.4.24.15, 3.4.24.17, 3.4.24.18, 3.4.24.20, 3.4.24.21, 3.4.24.22, 3.4.24.23, 3.4.24.24, 3.4.24.25, 3.4.24.26, 3.4.24.27, 3.4.24.28, 3.4.24.29, 3.4.24.30, 3.4.24.31, 3.4.24.33, 3.4.24.34, 3.4.24.35, 3.4.24.36, 3.4.24.37, 3.4.24.38, 3.4.24.39, 3.4.24.40, 3.4.24.41, 3.4.24.42, 3.4.24.43, 3.4.24.44, 3.4.24.45, 3.4.24.46, 3.4.24.47, 3.4.24.48, 3.4.24.49, 3.4.24.50, 3.4.24.51, 3.4.24.52, 3.4.24.53, 3.4.24.54, 3.4.24.6, 3.4.24.60, 3.4.24.61, 3.4.24.62, 3.4.24.63, 3.4.24.65, 3.4.24.66, 3.4.24.67, 3.4.24.69, 3.4.24.72, 3.4.24.73, 3.4.24.74, 3.4.24.78, 3.4.24.81, 3.4.24.83, 3.4.24.85, 3.4.25.1, 5.3.4.1), encoded by MetaCyc_GH1N_780_MONOMER or MetaCyc_GH1N_945_MONOMER or MetaCyc_GH1N_1314_MONOMER or MetaCyc_GH1N_1454_MONOMER.
- H2O + a O-sialoglycoprotein <=> a peptide in the intracellular. MNXR61809_i (EC 3.4.24.57), encoded by MetaCyc_GH1N_376_MONOMER or MetaCyc_GH1N_380_MONOMER.
- H2O + glycerol 1-phosphodiester <=> H(+) + sn-glycerol 3-phosphate(2-) + a primary alcohol in the intracellular. Glycerophosphodiester glycerophosphohydrolase (EC 3.1.4.46), encoded by MetaCyc_GH1N_1273_MONOMER.
- acceptor beta-D-glucuronoside + H2O <=> a primary alcohol + D-glucuronate in the intracellular. MNXR61891_i (EC 3.2.1.31), encoded by MetaCyc_GH1N_2656_MONOMER.
- keto-D-fructuronate <=> D-glucuronate in the intracellular. MNXR61965_i (EC 5.3.1.12), encoded by MetaCyc_GH1N_905_MONOMER.
- H(+) + UDP + 2-(alpha-D-galactosyl)-sn-glycerol 3-phosphate(2-) <=> sn-glycerol 3-phosphate(2-) + UDP-alpha-D-galactose in the intracellular. UDP-galactose:sn-glycerol-3-phosphate 2-alpha-D-galactosyltransferase (EC 2.4.1.137), encoded by MetaCyc_GH1N_263_MONOMER.
- sn-glycerol 1-phosphate(2-) + a diacylglycerol prolipoprotein <=> a prolipoprotein + sn-glycerol 3-phosphate(2-) in the intracellular. MNXR63856_i, encoded by MetaCyc_GH1N_2152_MONOMER.
- a prolipoprotein + H2O <=> a cleaved lipoprotein signal peptide + lipoprotein in the intracellular. MNXR61799_i (EC 3.4.23.36), encoded by MetaCyc_GH1N_792_MONOMER.
- isocitrate(3-) <=> citrate in the intracellular. citrate hydroxymutase (EC 4.2.1.3), encoded by EUBELI_RS09495 [EUBELI_01974].
- (2S)-2-isopropylmalate(2-) <=> (2R,3S)-3-isopropylmalate(2-) in the intracellular. 3-isopropylmalate dehydratase (EC 4.2.1.33), encoded by EUBELI_RS06615 [EUBELI_01366] or EUBELI_RS06625 [EUBELI_01368] or EUBELI_RS06620 [EUBELI_01367] or MetaCyc_GH1N_1366_MONOMER or MetaCyc_GH1N_1367_MONOMER or MetaCyc_GH1N_1368_MONOMER.
- H2O + Asn-tRNA(Asn) <=> 2 H(+) + L-asparagine zwitterion + tRNA(Asn) in the intracellular. MNXR62606_i (EC 3.1.1.29), no gene assigned.
- H(+) + N-acetyl-D-glucosamine 6-phosphate + ADP <=> N-acetyl-beta-D-glucosamine + ATP in the intracellular. MNXR20567_i (EC 2.7.1.59), no gene assigned.